Path2Models BMID000000140645: Biosynthesis of siderophore group nonribosomal peptides
Organism: Bacillus pumilus (strain SAFR-032)
1 reaction and 2 genes.
The model assigns no subsystems; reactions are grouped by the KEGG pathway of their KEGG reaction, so a group may be only a fragment of its pathway. Arrows are two-way because the pipeline did not curate directions.

1. chorismate hydroxymutase, EC 5.4.4.2, 5.4.99.6
   chorismate(2-) <-> isochorismate(2-)  (intracellular)
   Genes: BPUM_RS13535 or MetaCyc_GH6N_2777_MONOMER
   KEGG R01717

Genes: BPUM_RS13535, MetaCyc_GH6N_2777_MONOMER